Lipoic acid metabolism - Pseudomonas sp. HN11
KEGG pathway pshn00785
Organism: Pseudomonas sp. HN11 (Prokaryotes > Bacteria > other Gammaproteobacteria > Pseudomonas)
Derived from the reference map by orthology, which does not show that the pathway is active here.
Only part of this genome's gene assignments is listed here.
Class: Metabolism > Metabolism of cofactors and vitamins

## Pyruvate oxidation, pyruvate => acetyl-CoA (module M00307, complete in this genome)
Step 1: Pyruvate + Thiamin diphosphate => 2-(alpha-Hydroxyethyl)thiamine diphosphate. Pyruvate + Thiamin diphosphate <=> 2-(alpha-Hydroxyethyl)thiamine diphosphate + CO2 (R00014, EC 1.2.4.1). Catalysed by pyruvate dehydrogenase E1 component: aceE (LVW35_02230), aceE (LVW35_17580).
Step 2: 2-(alpha-Hydroxyethyl)thiamine diphosphate + Enzyme N6-(lipoyl)lysine <=> [Dihydrolipoyllysine-residue acetyltransferase] S-acetyldihydrolipoyllysine + Thiamin diphosphate (R03270, EC 1.2.4.1). Catalysed by pyruvate dehydrogenase E1 component: aceE.
Step 3: [Dihydrolipoyllysine-residue acetyltransferase] S-acetyldihydrolipoyllysine => Acetyl-CoA + Enzyme N6-(dihydrolipoyl)lysine. Acetyl-CoA + Enzyme N6-(dihydrolipoyl)lysine <=> CoA + [Dihydrolipoyllysine-residue acetyltransferase] S-acetyldihydrolipoyllysine (R02569, EC 2.3.1.12). Catalysed by pyruvate dehydrogenase E2 component (dihydrolipoyllysine-residue acetyltransferase): aceF (LVW35_02225).
* Alternative to steps 1-3: Pyruvate => Acetyl-CoA. Pyruvate + CoA + NAD+ <=> Acetyl-CoA + CO2 + NADH + H+ (R00209, EC 1.2.1.104). Catalysed by pyruvate dehydrogenase E1 component: aceE; dihydrolipoyl dehydrogenase: lpdA (LVW35_08745), lpdA (LVW35_17830); pyruvate dehydrogenase E2 component (dihydrolipoyllysine-residue acetyltransferase): aceF.
Step 4: Enzyme N6-(dihydrolipoyl)lysine <=> Enzyme N6-(lipoyl)lysine. Enzyme N6-(dihydrolipoyl)lysine + NAD+ <=> Enzyme N6-(lipoyl)lysine + NADH + H+ (R07618, EC 1.8.1.4). Catalysed by dihydrolipoyl dehydrogenase: lpdA.

## Glycine cleavage system (module M00621, partly present)
Step 1: Glycine + Lipoylprotein => [Protein]-S8-aminomethyldihydrolipoyllysine + CO2. Reaction R03425.
Step 2: [Protein]-S8-aminomethyldihydrolipoyllysine + Tetrahydrofolate <=> Dihydrolipoylprotein + 5,10-Methylenetetrahydrofolate + Ammonia (R04125, EC 2.1.2.10). Catalysed by glycine cleavage system T protein (aminomethyltransferase): gcvT (LVW35_22810), gcvT (LVW35_27475).
Step 3: Dihydrolipoylprotein <=> Lipoylprotein. Dihydrolipoylprotein + NAD+ <=> Lipoylprotein + NADH + H+ (R03815, EC 1.8.1.4). Catalysed by dihydrolipoyl dehydrogenase: lpdA.
Step 4: From the substrate of step 2: Glycine + Tetrahydrofolate => Ammonia + 5,10-Methylenetetrahydrofolate. Glycine + Tetrahydrofolate + NAD+ <=> 5,10-Methylenetetrahydrofolate + Ammonia + CO2 + NADH + H+ (R01221, EC 1.4.1.27). Catalysed by dihydrolipoyl dehydrogenase: lpdA; glycine cleavage system T protein (aminomethyltransferase): gcvT.

## Further reactions
* [Dihydrolipoyllysine-residue succinyltransferase] S-glutaryldihydrolipoyllysine => Enzyme N6-(dihydrolipoyl)lysine + Glutaryl-CoA. Glutaryl-CoA + Enzyme N6-(dihydrolipoyl)lysine <=> CoA + [Dihydrolipoyllysine-residue succinyltransferase] S-glutaryldihydrolipoyllysine (R02571, EC 2.3.1.61). Catalysed by 2-oxoglutarate dehydrogenase E2 component (dihydrolipoamide succinyltransferase): odhB (LVW35_08740).
* [Dihydrolipoyllysine-residue succinyltransferase] S-succinyldihydrolipoyllysine => Succinyl-CoA + Enzyme N6-(dihydrolipoyl)lysine. Succinyl-CoA + Enzyme N6-(dihydrolipoyl)lysine <=> CoA + [Dihydrolipoyllysine-residue succinyltransferase] S-succinyldihydrolipoyllysine (R02570, EC 2.3.1.61). Catalysed by 2-oxoglutarate dehydrogenase E2 component (dihydrolipoamide succinyltransferase): odhB.

## Modules complete in this genome
* Pyruvate oxidation, pyruvate => acetyl-CoA (M00307)
